Draft network from reut st: Purine metabolism
Organism: Ralstonia pseudosolanacearum GMI1000
74 reactions and 45 genes.
The model file names no subsystems; reactions are grouped by the subsystem or pathway that their identifiers have in BiGG, VMH, KEGG or MetaCyc, so a group may be only a fragment of its pathway.

1. pyruvate kinase (PYK2), EC 2.7.1.40
   Pyruvate + GTP ⇌ Phosphoenolpyruvate + GDP  (cytosol)
   Genes: (RSp1448) or (RSc0572) or (no_ortholog)

2. pyruvate kinase (PYK3), EC 2.7.1.40
   dGTP + Pyruvate ⇌ Phosphoenolpyruvate + dGDP  (cytosol)
   Genes: (RSp1448) or (RSc0572) or (no_ortholog)

3. nucleoside-diphosphate kinase (ATP:dGDP) (NDPK5), EC 2.7.4.6
   ATP + dGDP ⇌ ADP + dGTP  (cytosol)
   Genes: RSc1211

4. Nucleoside triphosphate tripolyhydrolase (NTPTP1), EC 3.1.5.1
   dGTP + H2O → Inorganic_triphosphate + Deoxyguanosine  (cytosol)
   Genes: RSc2968

5. purine-nucleoside phosphorylase (Deoxyguanosine) (PUNP4), EC 2.4.2.4
   Phosphate + Deoxyguanosine ⇌ Guanine + 2 Deoxy D ribose 1 phosphate  (cytosol)
   Genes: RSc0204

6. purine-nucleoside phosphorylase (Deoxyadenosine) (PUNP2), EC 2.4.2.4
   Deoxyadenosine + Phosphate ⇌ Adenine + 2 Deoxy D ribose 1 phosphate  (cytosol)
   Genes: RSc0204

7. purine-nucleoside phosphorylase (Deoxyinosine) (PUNP6), EC 2.4.2.4
   Deoxyinosine + Phosphate ⇌ Hypoxanthine + 2 Deoxy D ribose 1 phosphate  (cytosol)
   Genes: RSc0204

8. purine-nucleoside phosphorylase (Inosine) (PUNP5), EC 2.4.2.4
   Inosine + Phosphate ⇌ alpha D Ribose 1 phosphate + Hypoxanthine  (cytosol)
   Genes: RSc0204

9. hypoxanthine dehydrogenase (HXAND), EC 1.17.1.4
   NAD+ + H2O + Hypoxanthine → H + Xanthine + Nicotinamide adenine dinucleotide reduced  (cytosol)
   Genes: (RSc2096) or (RSc2095) or (no_ortholog)

10. purine-nucleoside phosphorylase (Xanthosine) (PUNP7), EC 2.4.2.4
   Xanthosine + Phosphate ⇌ alpha D Ribose 1 phosphate + Xanthine  (cytosol)
   Genes: RSc0204

11. purine-nucleoside phosphorylase (Guanosine) (PUNP3), EC 2.4.2.4
   Phosphate + Guanosine ⇌ alpha D Ribose 1 phosphate + Guanine  (cytosol)
   Genes: RSc0204

12. guanine phosphoribosyltransferase (GUAPRT), EC 2.4.2.8
   5 Phospho alpha D ribose + Guanine → GMP + H + Diphosphate  (cytosol)
   Genes: RSc2812

13. 5'-nucleotidase (GMP) (NTD9), EC 3.1.3.5
   GMP + H2O → Phosphate + Guanosine  (cytosol)
   Genes: RSc1204

14. guanylate kinase (GMP:ATP) (GK1), EC 2.7.4.8
   GMP + ATP + H ⇌ GDP + ADP  (cytosol)
   Genes: RSc2155

15. guanine deaminase (GUAD), EC 3.5.4.3
   H + Guanine + H2O → Ammonium + Xanthine  (cytosol)
   Genes: RSc2099

16. xanthine phosphoribosyltransferase (XPPT), EC 2.4.2.8
   Xanthine + 5 Phospho alpha D ribose → Diphosphate + Xanthosine 5'_phosphate + H  (cytosol)
   Genes: RSc2812

17. GMP synthase (GMPS2), EC 6.3.5.2
   Xanthosine 5'_phosphate + H2O + L_Glutamine + ATP → AMP + L_Glutamate + Diphosphate + GMP + 3 H  (cytosol)
   Genes: RSc1431

18. 5'-nucleotidase (XMP) (NTD10), EC 3.1.3.5
   Xanthosine 5'_phosphate + H2O → Phosphate + Xanthosine  (cytosol)
   Genes: RSc1204

19. xanthine dehydrogenase (XAND), EC 1.17.1.4
   H2O + NAD+ + Xanthine → Urate + H + Nicotinamide adenine dinucleotide reduced  (cytosol)
   Genes: (RSc2096) or (RSc2095) or (no_ortholog)

20. purine-nucleoside phosphorylase (Adenosine) (PUNP1), EC 2.4.2.4
   Phosphate + Adenosine ⇌ Adenine + alpha D Ribose 1 phosphate  (cytosol)
   Genes: RSc0204

21. adenine phosphoribosyltransferase (ADPT), EC 2.4.2.7
   5 Phospho alpha D ribose + Adenine → H + AMP + Diphosphate  (cytosol)
   Genes: RSc0417

22. adenine phosphoribosyltransferase (ADPRT4), EC 2.4.2.8
   Diphosphate + H + AMP ⇌ 5 Phospho alpha D ribose + Adenine  (cytosol)
   Genes: RSc2812

23. glutamine phosphoribosyldiphosphate amidotransferase (GLUPRT), EC 2.4.2.14
   L_Glutamine + 5 Phospho alpha D ribose + H2O → H + L_Glutamate + 5_Phosphoribosylamine + Diphosphate  (cytosol)
   Genes: RSc1976

24. phosphoribosylglycin amide synthase (PRAGSr), EC 6.3.4.13
   5_Phosphoribosylamine + Glycine + ATP ⇌ 5'_Phosphoribosylglycinamide + ADP + H + Phosphate  (cytosol)
   Genes: RSc2191

25. phosphoribosylglycin amide formyltransferase (GARFT), EC 2.1.2.2
   5'_Phosphoribosylglycinamide + 10_Formyltetrahydrofolate ⇌ 5 6 7 8 Tetrahydrofolate + N2_Formyl_N1__5_phospho_Dribosyl_ glycinamide + H  (cytosol)
   Genes: RSc2454

26. phosphoribosylformy lglycinamidine synthase (PRFGS), EC 6.3.5.3
   H2O + N2_Formyl_N1__5_phospho_Dribosyl_ glycinamide + ATP + L_Glutamine → 2 Formamido N1 5 phospho Dribosyl acetamidine + H + L_Glutamate + ADP + Phosphate  (cytosol)
   Genes: RSc1722

27. phosphoribosylamino imidazole synthase (PRAIS), EC 6.3.3.1
   ATP + 2 Formamido N1 5 phospho Dribosyl acetamidine → H + Aminoimidazole_ribotide + ADP + Phosphate  (cytosol)
   Genes: RSc2623

28. phosphoribosylamino imidazole carboxylase (AIRCr), EC 4.1.1.21
   Aminoimidazole_ribotide + CO2 ⇌ 1 5 Phospho D ribosyl 5 amino 4 imidazolecarboxylate + H  (cytosol)
   Genes: (RSc0575) or (RSc0576)

29. phosphoribosylamino imidazolesuccinocarboxamide synthase (PRASCS), EC 6.3.2.6
   L_Aspartate + 1 5 Phospho D ribosyl 5 amino 4 imidazolecarboxylate + ATP → H + Phosphate + 1 5' Phosphoribosyl 5 amino 4 Nsuccinocarboxamide imidazole + ADP  (cytosol)
   Genes: RSc0574

30. adenylsuccinate lyase (ADSL2r), EC 4.3.2.2
   1 5' Phosphoribosyl 5 amino 4 Nsuccinocarboxamide imidazole ⇌ 1 5' Phosphoribosyl 5 amino 4 imidazolecarboxamide + H + Fumarate  (cytosol)
   Genes: RSc2720

31. adenine phosphoribosyltransferase (ADPT2), EC 2.4.2.7
   Diphosphate + 1 5' Phosphoribosyl 5 amino 4 imidazolecarboxamide + H ⇌ 5 Phospho alpha D ribose + 5 Amino 4 imidazolecarboxyamide  (cytosol)
   Genes: RSc0417

32. hypoxanthine phosphoribosyltransferase (Hypoxanthine) (HXPRT), EC 2.4.2.8
   Hypoxanthine + 5 Phospho alpha D ribose → Diphosphate + IMP + H  (cytosol)
   Genes: RSc2812

33. IMP cyclohydrolase (IMPC), EC 3.5.4.10
   IMP + H2O ⇌ 5 Formamido 1 5 phospho Dribosyl  (cytosol)
   Genes: RSc0504

34. phosphoribosylamino imidazolecarboxamide formyltransferase (AICART), EC 2.1.2.3
   1 5' Phosphoribosyl 5 amino 4 imidazolecarboxamide + 10_Formyltetrahydrofolate ⇌ 5 Formamido 1 5 phospho Dribosyl + 5 6 7 8 Tetrahydrofolate  (cytosol)
   Genes: RSc0504

35. IMP dehydrogenase (IMPD), EC 1.1.1.205
   H2O + NAD+ + IMP → H + Xanthosine 5'_phosphate + Nicotinamide adenine dinucleotide reduced  (cytosol)
   Genes: RSc1429

36. adenylosuccinate synthase (ADSS), EC 6.3.4.4
   L_Aspartate + IMP + GTP → Phosphate + N6 1 2 Dicarboxyethyl AMP + 2 H + GDP  (cytosol)
   Genes: (RSc1226) or (no_ortholog)

37. adenylsuccinate lyase (ADSL1r), EC 4.3.2.2
   N6 1 2 Dicarboxyethyl AMP ⇌ Fumarate + AMP  (cytosol)
   Genes: RSc2720

38. 5'-nucleotidase (IMP) (NTD11), EC 3.1.3.5
   H2O + IMP → Inosine + Phosphate  (cytosol)
   Genes: RSc1204

39. deoxyguanylate kinase (dGMP:ATP) (DGK1), EC 2.7.4.8
   dGMP + H + ATP ⇌ ADP + dGDP  (cytosol)
   Genes: RSc2155

40. pyruvate kinase (PYK1), EC 2.7.1.40
   dATP + Pyruvate ⇌ Phosphoenolpyruvate + dADP  (cytosol)
   Genes: (RSp1448) or (RSc0572) or (no_ortholog)

41. nucleoside-diphosphate kinase (ATP:dADP) (NDPK8), EC 2.7.4.6
   ATP + dADP ⇌ ADP + dATP  (cytosol)
   Genes: RSc1211

42. deoxyadenylate kinase (DADK), EC 2.7.4.3
   ATP + H + dAMP ⇌ dADP + ADP  (cytosol)
   Genes: RSc2533

43. bis(5'-nucleosidyl)-tetraphosphatase (BTPT1), EC 3.6.1.17
   H2O + H + P1 P4 Bis 5' xanthosyl tetraphosphate → XTP + Xanthosine 5'_phosphate  (cytosol)
   Genes: no_ortholog

44. ADPribose diphosphatase (ADPRDP), EC 3.6.1.13
   ADP D ribose + H2O → AMP + 2 H + alpha D Ribose 5 phosphate  (cytosol)
   Genes: RSc1618

45. ribonucleoside-diphosphate reductase (UDP) (RNDR4), EC 1.17.4.1
   Reduced_thioredoxin + UDP → H2O + dUDP + Oxidized_thioredoxin  (cytosol)
   Genes: (RSc2804 and RSc2805) or (RSc0195)

46. ribonucleoside-diphosphate reductase (CDP) (RNDR3), EC 1.17.4.1
   Reduced_thioredoxin + CDP → Oxidized_thioredoxin + H2O + dCDP  (cytosol)
   Genes: (RSc2804 and RSc2805) or (RSc0195)

47. allantoicase (ALLTAHr), EC 3.5.3.4
   H2O + Allantoate ⇌ Ureidoglycolate + Urea  (cytosol)
   Genes: RSc3274

48. Ureidoglycolate hydrolase (UGLYCH), EC 3.5.3.19
   Ureidoglycolate + 2 H + H2O → CO2 + Glyoxylate + 2 Ammonium  (cytosol)
   Genes: no_ortholog

49. urease (UREA), EC 3.5.1.5
   2 H + H2O + Urea → 2 Ammonium + CO2  (cytosol)
   Genes: (RSc2035) or (RSc2033) or (RSc2032)

50. ribonucleoside-diphosphate reductase (GDP) (RNDR2), EC 1.17.4.1
   Reduced_thioredoxin + GDP → Oxidized_thioredoxin + H2O + dGDP  (cytosol)
   Genes: (RSc2804 and RSc2805) or (RSc0195)

51. ribonucleoside-diphosphate reductase (ADP) (RNDR1), EC 1.17.4.1
   Reduced_thioredoxin + ADP → H2O + Oxidized_thioredoxin + dADP  (cytosol)
   Genes: (RSc2804 and RSc2805) or (RSc0195)

52. ATP adenylyltransferase (ATPATF1), EC 2.7.7.53
   ADP + ATP → Phosphate + P1 P4 Bis 5' adenosyl tetraphosphate + H  (cytosol)
   Genes: no_ortholog

53. bis(5'-nucleosidyl)-tetraphosphatase (AP4AH1), EC 3.6.1.17
   H2O + P1 P4 Bis 5' adenosyl tetraphosphate → ATP + AMP + H  (cytosol)
   Genes: no_ortholog

54. adenylate cyclase (ADNCYC), EC 4.6.1.1
   ATP → H + cAMP + Diphosphate  (cytosol)
   Genes: (RSc1389) or (no_ortholog)

55. adenylate cyclase (ADNCYC1), EC 4.6.1.1
   GTP → 3'_5'_Cyclic GMP + Diphosphate + H  (cytosol)
   Genes: (RSc1389) or (no_ortholog)

56. phenylacrylic acid decarboxylase (PAAD2), EC 4.1.1.-
   H + 5 Amino 4 imidazole carboxylate → CO2 + 5_Aminoimidazole  (cytosol)
   Genes: no_ortholog

57. nucleoside-diphosphate kinase (ATP:GDP) (NDPK10), EC 2.7.4.6
   ATP + dIDP ⇌ dITP + ADP  (cytosol)
   Genes: RSc1211

58. nucleoside-diphosphate kinase (ATP:GDP) (NDPK9), EC 2.7.4.6
   ATP + IDP ⇌ ADP + ITP  (cytosol)
   Genes: RSc1211

59. nucleoside-diphosphate kinase (ATP:GDP) (NDPK1), EC 2.7.4.6
   GDP + ATP ⇌ ADP + GTP  (cytosol)
   Genes: RSc1211

60. Nucleoside triphosphate tripolyhydrolase (NTPTP2), EC 3.1.5.1
   H2O + GTP → Guanosine + Inorganic_triphosphate  (cytosol)
   Genes: RSc2968

61. AMP nucleosidase (AMPN), EC 3.2.2.4
   AMP + H2O → Adenine + alpha D Ribose 5 phosphate  (cytosol)
   Genes: RSp0214

62. GTP diphosphokinase (GTPDPK), EC 2.7.6.5
   ATP + GTP → 2 H + Guanosine 3' diphosphate 5' triphosphate + AMP  (cytosol)
   Genes: (RSc2153) or (RSc1576)

63. triphosphate,3'-diphosphate diphosphatase (GTPDPDPr), EC 3.6.1.11
   H2O + Guanosine 3' diphosphate 5' triphosphate → Guanosine 3' 5' bis diphosphate + Phosphate + H  (cytosol)
   Genes: RSc1537

64. 5'-nucleotidase (AMP) (NTD7), EC 3.1.3.5
   H2O + AMP → Adenosine + Phosphate  (cytosol)
   Genes: RSc1204

65. adenosine kinase (ADK1), EC 2.7.1.20
   ATP + Adenosine → H + ADP + AMP  (cytosol)
   Genes: NOGPR

66. Adenosine deaminase (ADA), EC 3.5.4.4
   H + H2O + Adenosine → Ammonium + Inosine  (cytosol)
   Genes: (RSc2098) or (no_ortholog)

67. 5'-nucleotidase (dGMP) (NTD8), EC 3.1.3.5
   H2O + dGMP → Deoxyguanosine + Phosphate  (cytosol)
   Genes: RSc1204

68. 5'-nucleotidase (dAMP) (NTD6), EC 3.1.3.5
   dAMP + H2O → Phosphate + Deoxyadenosine  (cytosol)
   Genes: RSc1204

69. Deoxyadenosine deaminase (DADA), EC 3.5.4.4
   H + Deoxyadenosine + H2O → Ammonium + Deoxyinosine  (cytosol)
   Genes: (RSc2098) or (no_ortholog)

70. bis(5'-nucleosidyl)-tetraphosphatase (BNTP), EC 3.6.1.17
   P1 P4 Bis 5' guanosyl tetraphosphate + H2O → H + GMP + GTP  (cytosol)
   Genes: no_ortholog

71. nucleoside-triphosphatase (GTP) (NTP3), EC 3.6.1.15
   GTP + H2O → Phosphate + GDP + H  (cytosol)
   Genes: RSc2160

72. nucleoside-triphosphatase (ATP) (NTP1), EC 3.6.1.15
   ATP + H2O → Phosphate + ADP + H  (cytosol)
   Genes: RSc2160

73. ATP adenylyltransferase (AADT1), EC 2.7.7.53
   ATP + Adenylyl_sulfate → P1 P4 Bis 5' adenosyl tetraphosphate + Sulfate + H  (cytosol)
   Genes: no_ortholog

74. sulfate adenylyltransferase (SADT), EC 2.7.7.4
   Sulfate + ATP → Adenylyl_sulfate + Diphosphate  (cytosol)
   Genes: RSc2422 and RSc2421 and no_ortholog

Genes: RSc0504, RSc1429, RSp1448, RSc0572, no_ortholog, NOGPR, RSc1976, RSc0417, RSc0204, RSc1618, RSc2804, RSc2805, RSc0195, RSc3274, RSc2096, RSc2095, RSc1226, RSc2098, RSc1722, RSc1431, RSc2812, RSc1389, RSc0575, RSc0576, RSc2623, RSc2720, RSc1211, RSc2968, RSp0214, RSc0574, RSc2035, RSc2033, RSc2032, RSc2422, RSc2421, RSc1204, RSc2153, RSc1576, RSc2454, RSc2099, RSc2155, RSc2160, RSc1537, RSc2191, RSc2533